1122925.3 (emmamglass/ProbioticsAndWomensHealth): Fatty Acid Degradation
Organism: Paenibacillus sanguinis 2301083 = DSM 16941
4 reactions and 8 genes.
The model file names no subsystems; reactions are grouped by the subsystem or pathway that their identifiers have in BiGG, VMH, KEGG or MetaCyc, so a group may be only a fragment of its pathway.
The model names genes by KEGG entries, such as dex:HWD60_13890. These are probably homologs, not this organism's own genes.

reaction | equation | compartment | EC | gene rule | PMID
rxn34630_c: Probable Enoyl-Coa Hydratase/Isomerase | Crotonyl-CoA + H2O ⇌ (S)-3-Hydroxybutyryl-CoA | cytosol | 4.2.1.-, 4.2.1.17, 4.2.1.55 | dex:HWD60_13890 | -
rxn05871_c: primary_alcohol:NAD+ oxidoreductase | 1-Alcohol + NAD ⇌ NADH + H+ + RCHO | cytosol | 1.1.1.1, 1.1.1.71 | pkb:B4V02_15670 or bul:BW21_1944 or plen:EIM92_13435 or bal:BACI_c34570 | -
rxn15053_c: Aldehyde:NAD+ oxidoreductase | H2O + NAD + RCHO ⇌ Fatty acid + NADH + 2 H+ | cytosol | 1.2.1.3, 1.2.1.5 | bxe:Bxe_B1418 or sld:T261_0279 | -
rxn31210_c: Acetyl-Coa C-Acyltransferase, Putative / 3-Ketoacyl-Coa Thiolase, Putative | 2 Acetyl-CoA ⇌ CoA + Acetoacetyl-CoA | cytosol | 2.3.1.9 | pvo:PVOR_17794 | -